Glycerol-3-phosphate dehydrogenase [NAD(+)], cytoplasmic (gene GPD1, UniProt P21695, HMDBP00837, locus 12q12-q13); also called GPD-C, GPDH-C (part 67 of 162)

Organism: Homo sapiens

Pathways
Cardiolipin Biosynthesis CL(i-13:0/i-20:0/i-18:0/i-21:0) (SMP59744); Cardiolipin Biosynthesis CL(i-13:0/i-20:0/i-18:0/i-22:0) (SMP59745); Cardiolipin Biosynthesis CL(i-13:0/i-20:0/i-18:0/i-24:0) (SMP59746); Cardiolipin Biosynthesis CL(i-13:0/i-20:0/i-19:0/18:2(9Z,11Z)) (SMP59747); Cardiolipin Biosynthesis CL(i-13:0/i-20:0/i-19:0/a-13:0) (SMP59748); Cardiolipin Biosynthesis CL(i-13:0/i-20:0/i-19:0/a-15:0) (SMP59749); Cardiolipin Biosynthesis CL(i-13:0/i-20:0/i-19:0/a-17:0) (SMP59750); Cardiolipin Biosynthesis CL(i-13:0/i-20:0/i-19:0/a-21:0) (SMP59751); Cardiolipin Biosynthesis CL(i-13:0/i-20:0/i-19:0/a-25:0) (SMP59752); Cardiolipin Biosynthesis CL(i-13:0/i-20:0/i-19:0/i-12:0) (SMP59753); Cardiolipin Biosynthesis CL(i-13:0/i-20:0/i-19:0/i-13:0) (SMP59754); Cardiolipin Biosynthesis CL(i-13:0/i-20:0/i-19:0/i-14:0) (SMP59755); Cardiolipin Biosynthesis CL(i-13:0/i-20:0/i-19:0/i-15:0) (SMP59756); Cardiolipin Biosynthesis CL(i-13:0/i-20:0/i-19:0/i-16:0) (SMP59757); Cardiolipin Biosynthesis CL(i-13:0/i-20:0/i-19:0/i-17:0) (SMP59758); Cardiolipin Biosynthesis CL(i-13:0/i-20:0/i-19:0/i-18:0) (SMP59759); Cardiolipin Biosynthesis CL(i-13:0/i-20:0/i-19:0/i-19:0) (SMP59760); Cardiolipin Biosynthesis CL(i-13:0/i-20:0/i-19:0/i-20:0) (SMP59761); Cardiolipin Biosynthesis CL(i-13:0/i-20:0/i-19:0/i-21:0) (SMP59762); Cardiolipin Biosynthesis CL(i-13:0/i-20:0/i-19:0/i-22:0) (SMP59763); Cardiolipin Biosynthesis CL(i-13:0/i-20:0/i-19:0/i-24:0) (SMP59764); Cardiolipin Biosynthesis CL(i-13:0/i-20:0/i-20:0/18:2(9Z,11Z)) (SMP59765); Cardiolipin Biosynthesis CL(i-13:0/i-20:0/i-20:0/a-13:0) (SMP59766); Cardiolipin Biosynthesis CL(i-13:0/i-20:0/i-20:0/a-15:0) (SMP59767); Cardiolipin Biosynthesis CL(i-13:0/i-20:0/i-20:0/a-17:0) (SMP59768); Cardiolipin Biosynthesis CL(i-13:0/i-20:0/i-20:0/a-21:0) (SMP59769); Cardiolipin Biosynthesis CL(i-13:0/i-20:0/i-20:0/a-25:0) (SMP59770); Cardiolipin Biosynthesis CL(i-13:0/i-20:0/i-20:0/i-12:0) (SMP59771); Cardiolipin Biosynthesis CL(i-13:0/i-20:0/i-20:0/i-13:0) (SMP59772); Cardiolipin Biosynthesis CL(i-13:0/i-20:0/i-20:0/i-14:0) (SMP59773); Cardiolipin Biosynthesis CL(i-13:0/i-20:0/i-20:0/i-15:0) (SMP59774); Cardiolipin Biosynthesis CL(i-13:0/i-20:0/i-20:0/i-16:0) (SMP59775); Cardiolipin Biosynthesis CL(i-13:0/i-20:0/i-20:0/i-17:0) (SMP59776); Cardiolipin Biosynthesis CL(i-13:0/i-20:0/i-20:0/i-18:0) (SMP59777); Cardiolipin Biosynthesis CL(i-13:0/i-20:0/i-20:0/i-19:0) (SMP59778); Cardiolipin Biosynthesis CL(i-13:0/i-20:0/i-20:0/i-20:0) (SMP59779); Cardiolipin Biosynthesis CL(i-13:0/i-20:0/i-20:0/i-21:0) (SMP59780); Cardiolipin Biosynthesis CL(i-13:0/i-20:0/i-20:0/i-22:0) (SMP59781); Cardiolipin Biosynthesis CL(i-13:0/i-20:0/i-20:0/i-24:0) (SMP59782); Cardiolipin Biosynthesis CL(i-13:0/i-20:0/i-21:0/18:2(9Z,11Z)) (SMP59783); Cardiolipin Biosynthesis CL(i-13:0/i-20:0/i-21:0/a-13:0) (SMP59784); Cardiolipin Biosynthesis CL(i-13:0/i-20:0/i-21:0/a-15:0) (SMP59785); Cardiolipin Biosynthesis CL(i-13:0/i-20:0/i-21:0/a-17:0) (SMP59786); Cardiolipin Biosynthesis CL(i-13:0/i-20:0/i-21:0/a-21:0) (SMP59787); Cardiolipin Biosynthesis CL(i-13:0/i-20:0/i-21:0/a-25:0) (SMP59788); Cardiolipin Biosynthesis CL(i-13:0/i-20:0/i-21:0/i-12:0) (SMP59789); Cardiolipin Biosynthesis CL(i-13:0/i-20:0/i-21:0/i-13:0) (SMP59790); Cardiolipin Biosynthesis CL(i-13:0/i-20:0/i-21:0/i-14:0) (SMP59791); Cardiolipin Biosynthesis CL(i-13:0/i-20:0/i-21:0/i-15:0) (SMP59792); Cardiolipin Biosynthesis CL(i-13:0/i-20:0/i-21:0/i-16:0) (SMP59793); Cardiolipin Biosynthesis CL(i-13:0/i-20:0/i-21:0/i-17:0) (SMP59794); Cardiolipin Biosynthesis CL(i-13:0/i-20:0/i-21:0/i-18:0) (SMP59795); Cardiolipin Biosynthesis CL(i-13:0/i-20:0/i-21:0/i-19:0) (SMP59796); Cardiolipin Biosynthesis CL(i-13:0/i-20:0/i-21:0/i-20:0) (SMP59797); Cardiolipin Biosynthesis CL(i-13:0/i-20:0/i-21:0/i-21:0) (SMP59798); Cardiolipin Biosynthesis CL(i-13:0/i-20:0/i-21:0/i-22:0) (SMP59799); Cardiolipin Biosynthesis CL(i-13:0/i-20:0/i-21:0/i-24:0) (SMP59800); Cardiolipin Biosynthesis CL(i-13:0/i-20:0/i-22:0/18:2(9Z,11Z)) (SMP59801); Cardiolipin Biosynthesis CL(i-13:0/i-20:0/i-22:0/a-13:0) (SMP59802); Cardiolipin Biosynthesis CL(i-13:0/i-20:0/i-22:0/a-15:0) (SMP59803); Cardiolipin Biosynthesis CL(i-13:0/i-20:0/i-22:0/a-17:0) (SMP59804); Cardiolipin Biosynthesis CL(i-13:0/i-20:0/i-22:0/a-21:0) (SMP59805); Cardiolipin Biosynthesis CL(i-13:0/i-20:0/i-22:0/a-25:0) (SMP59806); Cardiolipin Biosynthesis CL(i-13:0/i-20:0/i-22:0/i-12:0) (SMP59807); Cardiolipin Biosynthesis CL(i-13:0/i-20:0/i-22:0/i-13:0) (SMP59808); Cardiolipin Biosynthesis CL(i-13:0/i-20:0/i-22:0/i-14:0) (SMP59809); Cardiolipin Biosynthesis CL(i-13:0/i-20:0/i-22:0/i-15:0) (SMP59810); Cardiolipin Biosynthesis CL(i-13:0/i-20:0/i-22:0/i-16:0) (SMP59811); Cardiolipin Biosynthesis CL(i-13:0/i-20:0/i-22:0/i-17:0) (SMP59812); Cardiolipin Biosynthesis CL(i-13:0/i-20:0/i-22:0/i-18:0) (SMP59813); Cardiolipin Biosynthesis CL(i-13:0/i-20:0/i-22:0/i-19:0) (SMP59814); Cardiolipin Biosynthesis CL(i-13:0/i-20:0/i-22:0/i-20:0) (SMP59815); Cardiolipin Biosynthesis CL(i-13:0/i-20:0/i-22:0/i-21:0) (SMP59816); Cardiolipin Biosynthesis CL(i-13:0/i-20:0/i-22:0/i-22:0) (SMP59817); Cardiolipin Biosynthesis CL(i-13:0/i-20:0/i-22:0/i-24:0) (SMP59818); Cardiolipin Biosynthesis CL(i-13:0/i-20:0/i-24:0/18:2(9Z,11Z)) (SMP59819); Cardiolipin Biosynthesis CL(i-13:0/i-20:0/i-24:0/a-13:0) (SMP59820); Cardiolipin Biosynthesis CL(i-13:0/i-20:0/i-24:0/a-15:0) (SMP59821); Cardiolipin Biosynthesis CL(i-13:0/i-20:0/i-24:0/a-17:0) (SMP59822); Cardiolipin Biosynthesis CL(i-13:0/i-20:0/i-24:0/a-21:0) (SMP59823); Cardiolipin Biosynthesis CL(i-13:0/i-20:0/i-24:0/a-25:0) (SMP59824); Cardiolipin Biosynthesis CL(i-13:0/i-20:0/i-24:0/i-12:0) (SMP59825); Cardiolipin Biosynthesis CL(i-13:0/i-20:0/i-24:0/i-13:0) (SMP59826); Cardiolipin Biosynthesis CL(i-13:0/i-20:0/i-24:0/i-14:0) (SMP59827); Cardiolipin Biosynthesis CL(i-13:0/i-20:0/i-24:0/i-15:0) (SMP59828); Cardiolipin Biosynthesis CL(i-13:0/i-20:0/i-24:0/i-16:0) (SMP59829); Cardiolipin Biosynthesis CL(i-13:0/i-20:0/i-24:0/i-17:0) (SMP59830); Cardiolipin Biosynthesis CL(i-13:0/i-20:0/i-24:0/i-18:0) (SMP59831); Cardiolipin Biosynthesis CL(i-13:0/i-20:0/i-24:0/i-19:0) (SMP59832); Cardiolipin Biosynthesis CL(i-13:0/i-20:0/i-24:0/i-20:0) (SMP59833); Cardiolipin Biosynthesis CL(i-13:0/i-20:0/i-24:0/i-21:0) (SMP59834); Cardiolipin Biosynthesis CL(i-13:0/i-20:0/i-24:0/i-22:0) (SMP59835); Cardiolipin Biosynthesis CL(i-13:0/i-20:0/i-24:0/i-24:0) (SMP59836); Cardiolipin Biosynthesis CL(i-13:0/i-21:0/18:2(9Z,11Z)/18:2(9Z,11Z)) (SMP59837); Cardiolipin Biosynthesis CL(i-13:0/i-21:0/18:2(9Z,11Z)/a-13:0) (SMP59838); Cardiolipin Biosynthesis CL(i-13:0/i-21:0/18:2(9Z,11Z)/a-15:0) (SMP59839); Cardiolipin Biosynthesis CL(i-13:0/i-21:0/18:2(9Z,11Z)/a-17:0) (SMP59840); Cardiolipin Biosynthesis CL(i-13:0/i-21:0/18:2(9Z,11Z)/a-21:0) (SMP59841); Cardiolipin Biosynthesis CL(i-13:0/i-21:0/18:2(9Z,11Z)/a-25:0) (SMP59842); Cardiolipin Biosynthesis CL(i-13:0/i-21:0/18:2(9Z,11Z)/i-12:0) (SMP59843); Cardiolipin Biosynthesis CL(i-13:0/i-21:0/18:2(9Z,11Z)/i-13:0) (SMP59844); Cardiolipin Biosynthesis CL(i-13:0/i-21:0/18:2(9Z,11Z)/i-14:0) (SMP59845); Cardiolipin Biosynthesis CL(i-13:0/i-21:0/18:2(9Z,11Z)/i-15:0) (SMP59846); Cardiolipin Biosynthesis CL(i-13:0/i-21:0/18:2(9Z,11Z)/i-16:0) (SMP59847); Cardiolipin Biosynthesis CL(i-13:0/i-21:0/18:2(9Z,11Z)/i-17:0) (SMP59848); Cardiolipin Biosynthesis CL(i-13:0/i-21:0/18:2(9Z,11Z)/i-18:0) (SMP59849); Cardiolipin Biosynthesis CL(i-13:0/i-21:0/18:2(9Z,11Z)/i-19:0) (SMP59850); Cardiolipin Biosynthesis CL(i-13:0/i-21:0/18:2(9Z,11Z)/i-20:0) (SMP59851); Cardiolipin Biosynthesis CL(i-13:0/i-21:0/18:2(9Z,11Z)/i-21:0) (SMP59852); Cardiolipin Biosynthesis CL(i-13:0/i-21:0/18:2(9Z,11Z)/i-22:0) (SMP59853); Cardiolipin Biosynthesis CL(i-13:0/i-21:0/18:2(9Z,11Z)/i-24:0) (SMP59854); Cardiolipin Biosynthesis CL(i-13:0/i-21:0/a-13:0/18:2(9Z,11Z)) (SMP59855); Cardiolipin Biosynthesis CL(i-13:0/i-21:0/a-13:0/a-13:0) (SMP59856); Cardiolipin Biosynthesis CL(i-13:0/i-21:0/a-13:0/a-15:0) (SMP59857); Cardiolipin Biosynthesis CL(i-13:0/i-21:0/a-13:0/a-17:0) (SMP59858); Cardiolipin Biosynthesis CL(i-13:0/i-21:0/a-13:0/a-21:0) (SMP59859); Cardiolipin Biosynthesis CL(i-13:0/i-21:0/a-13:0/a-25:0) (SMP59860); Cardiolipin Biosynthesis CL(i-13:0/i-21:0/a-13:0/i-12:0) (SMP59861); Cardiolipin Biosynthesis CL(i-13:0/i-21:0/a-13:0/i-13:0) (SMP59862); Cardiolipin Biosynthesis CL(i-13:0/i-21:0/a-13:0/i-14:0) (SMP59863); Cardiolipin Biosynthesis CL(i-13:0/i-21:0/a-13:0/i-15:0) (SMP59864); Cardiolipin Biosynthesis CL(i-13:0/i-21:0/a-13:0/i-16:0) (SMP59866); Cardiolipin Biosynthesis CL(i-13:0/i-21:0/a-13:0/i-17:0) (SMP59867); Cardiolipin Biosynthesis CL(i-13:0/i-21:0/a-13:0/i-18:0) (SMP59869); Cardiolipin Biosynthesis CL(i-13:0/i-21:0/a-13:0/i-19:0) (SMP59870); Cardiolipin Biosynthesis CL(i-13:0/i-21:0/a-13:0/i-20:0) (SMP59871); Cardiolipin Biosynthesis CL(i-13:0/i-21:0/a-13:0/i-21:0) (SMP59873); Cardiolipin Biosynthesis CL(i-13:0/i-21:0/a-13:0/i-22:0) (SMP59874); Cardiolipin Biosynthesis CL(i-13:0/i-21:0/a-13:0/i-24:0) (SMP59875); Cardiolipin Biosynthesis CL(i-13:0/i-21:0/a-15:0/18:2(9Z,11Z)) (SMP59876); Cardiolipin Biosynthesis CL(i-13:0/i-21:0/a-15:0/a-13:0) (SMP59877); Cardiolipin Biosynthesis CL(i-13:0/i-21:0/a-15:0/a-15:0) (SMP59878); Cardiolipin Biosynthesis CL(i-13:0/i-21:0/a-15:0/a-17:0) (SMP59879); Cardiolipin Biosynthesis CL(i-13:0/i-21:0/a-15:0/a-21:0) (SMP59880); Cardiolipin Biosynthesis CL(i-13:0/i-21:0/a-15:0/a-25:0) (SMP59882); Cardiolipin Biosynthesis CL(i-13:0/i-21:0/a-15:0/i-12:0) (SMP59883); Cardiolipin Biosynthesis CL(i-13:0/i-21:0/a-15:0/i-13:0) (SMP59884); Cardiolipin Biosynthesis CL(i-13:0/i-21:0/a-15:0/i-14:0) (SMP59885); Cardiolipin Biosynthesis CL(i-13:0/i-21:0/a-15:0/i-15:0) (SMP59886); Cardiolipin Biosynthesis CL(i-13:0/i-21:0/a-15:0/i-16:0) (SMP59887); Cardiolipin Biosynthesis CL(i-13:0/i-21:0/a-15:0/i-17:0) (SMP59888); Cardiolipin Biosynthesis CL(i-13:0/i-21:0/a-15:0/i-18:0) (SMP59889); Cardiolipin Biosynthesis CL(i-13:0/i-21:0/a-15:0/i-19:0) (SMP59890); Cardiolipin Biosynthesis CL(i-13:0/i-21:0/a-15:0/i-20:0) (SMP59891); Cardiolipin Biosynthesis CL(i-13:0/i-21:0/a-15:0/i-21:0) (SMP59892); Cardiolipin Biosynthesis CL(i-13:0/i-21:0/a-15:0/i-22:0) (SMP59893); Cardiolipin Biosynthesis CL(i-13:0/i-21:0/a-15:0/i-24:0) (SMP59894); Cardiolipin Biosynthesis CL(i-13:0/i-21:0/a-17:0/18:2(9Z,11Z)) (SMP59895); Cardiolipin Biosynthesis CL(i-13:0/i-21:0/a-17:0/a-13:0) (SMP59896); Cardiolipin Biosynthesis CL(i-13:0/i-21:0/a-17:0/a-15:0) (SMP59898); Cardiolipin Biosynthesis CL(i-13:0/i-21:0/a-17:0/a-17:0) (SMP59899); Cardiolipin Biosynthesis CL(i-13:0/i-21:0/a-17:0/a-21:0) (SMP59900); Cardiolipin Biosynthesis CL(i-13:0/i-21:0/a-17:0/a-25:0) (SMP59901); Cardiolipin Biosynthesis CL(i-13:0/i-21:0/a-17:0/i-12:0) (SMP59902); Cardiolipin Biosynthesis CL(i-13:0/i-21:0/a-17:0/i-13:0) (SMP60151); Cardiolipin Biosynthesis CL(i-13:0/i-21:0/a-17:0/i-14:0) (SMP59903); Cardiolipin Biosynthesis CL(i-13:0/i-21:0/a-17:0/i-15:0) (SMP59904); Cardiolipin Biosynthesis CL(i-13:0/i-21:0/a-17:0/i-16:0) (SMP59905); Cardiolipin Biosynthesis CL(i-13:0/i-21:0/a-17:0/i-17:0) (SMP59906); Cardiolipin Biosynthesis CL(i-13:0/i-21:0/a-17:0/i-18:0) (SMP59907); Cardiolipin Biosynthesis CL(i-13:0/i-21:0/a-17:0/i-19:0) (SMP59908); Cardiolipin Biosynthesis CL(i-13:0/i-21:0/a-17:0/i-20:0) (SMP59909); Cardiolipin Biosynthesis CL(i-13:0/i-21:0/a-17:0/i-21:0) (SMP59910); Cardiolipin Biosynthesis CL(i-13:0/i-21:0/a-17:0/i-22:0) (SMP59911); Cardiolipin Biosynthesis CL(i-13:0/i-21:0/a-17:0/i-24:0) (SMP59912); Cardiolipin Biosynthesis CL(i-13:0/i-21:0/a-21:0/18:2(9Z,11Z)) (SMP59913); Cardiolipin Biosynthesis CL(i-13:0/i-21:0/a-21:0/a-13:0) (SMP59914); Cardiolipin Biosynthesis CL(i-13:0/i-21:0/a-21:0/a-15:0) (SMP59915); Cardiolipin Biosynthesis CL(i-13:0/i-21:0/a-21:0/a-17:0) (SMP59916); Cardiolipin Biosynthesis CL(i-13:0/i-21:0/a-21:0/a-21:0) (SMP59917); Cardiolipin Biosynthesis CL(i-13:0/i-21:0/a-21:0/a-25:0) (SMP59918); Cardiolipin Biosynthesis CL(i-13:0/i-21:0/a-21:0/i-12:0) (SMP59919); Cardiolipin Biosynthesis CL(i-13:0/i-21:0/a-21:0/i-13:0) (SMP59920); Cardiolipin Biosynthesis CL(i-13:0/i-21:0/a-21:0/i-14:0) (SMP59921); Cardiolipin Biosynthesis CL(i-13:0/i-21:0/a-21:0/i-15:0) (SMP59922); Cardiolipin Biosynthesis CL(i-13:0/i-21:0/a-21:0/i-16:0) (SMP59923); Cardiolipin Biosynthesis CL(i-13:0/i-21:0/a-21:0/i-17:0) (SMP59924); Cardiolipin Biosynthesis CL(i-13:0/i-21:0/a-21:0/i-18:0) (SMP59925); Cardiolipin Biosynthesis CL(i-13:0/i-21:0/a-21:0/i-19:0) (SMP59926); Cardiolipin Biosynthesis CL(i-13:0/i-21:0/a-21:0/i-20:0) (SMP59927); Cardiolipin Biosynthesis CL(i-13:0/i-21:0/a-21:0/i-21:0) (SMP59928); Cardiolipin Biosynthesis CL(i-13:0/i-21:0/a-21:0/i-22:0) (SMP59929); Cardiolipin Biosynthesis CL(i-13:0/i-21:0/a-21:0/i-24:0) (SMP59930); Cardiolipin Biosynthesis CL(i-13:0/i-21:0/a-25:0/18:2(9Z,11Z)) (SMP59931); Cardiolipin Biosynthesis CL(i-13:0/i-21:0/a-25:0/a-13:0) (SMP59932); Cardiolipin Biosynthesis CL(i-13:0/i-21:0/a-25:0/a-15:0) (SMP59933); Cardiolipin Biosynthesis CL(i-13:0/i-21:0/a-25:0/a-17:0) (SMP59934); Cardiolipin Biosynthesis CL(i-13:0/i-21:0/a-25:0/a-21:0) (SMP59935); Cardiolipin Biosynthesis CL(i-13:0/i-21:0/a-25:0/a-25:0) (SMP59936); Cardiolipin Biosynthesis CL(i-13:0/i-21:0/a-25:0/i-12:0) (SMP59937); Cardiolipin Biosynthesis CL(i-13:0/i-21:0/a-25:0/i-13:0) (SMP59938); Cardiolipin Biosynthesis CL(i-13:0/i-21:0/a-25:0/i-14:0) (SMP59939); Cardiolipin Biosynthesis CL(i-13:0/i-21:0/a-25:0/i-15:0) (SMP59940); Cardiolipin Biosynthesis CL(i-13:0/i-21:0/a-25:0/i-16:0) (SMP59941); Cardiolipin Biosynthesis CL(i-13:0/i-21:0/a-25:0/i-17:0) (SMP59942); Cardiolipin Biosynthesis CL(i-13:0/i-21:0/a-25:0/i-18:0) (SMP59943); Cardiolipin Biosynthesis CL(i-13:0/i-21:0/a-25:0/i-19:0) (SMP59944); Cardiolipin Biosynthesis CL(i-13:0/i-21:0/a-25:0/i-20:0) (SMP59945); Cardiolipin Biosynthesis CL(i-13:0/i-21:0/a-25:0/i-21:0) (SMP59946); Cardiolipin Biosynthesis CL(i-13:0/i-21:0/a-25:0/i-22:0) (SMP59947); Cardiolipin Biosynthesis CL(i-13:0/i-21:0/a-25:0/i-24:0) (SMP59948); Cardiolipin Biosynthesis CL(i-13:0/i-21:0/i-12:0/18:2(9Z,11Z)) (SMP59949); Cardiolipin Biosynthesis CL(i-13:0/i-21:0/i-12:0/a-13:0) (SMP59950); Cardiolipin Biosynthesis CL(i-13:0/i-21:0/i-12:0/a-15:0) (SMP59951); Cardiolipin Biosynthesis CL(i-13:0/i-21:0/i-12:0/a-17:0) (SMP59952); Cardiolipin Biosynthesis CL(i-13:0/i-21:0/i-12:0/a-21:0) (SMP59953); Cardiolipin Biosynthesis CL(i-13:0/i-21:0/i-12:0/a-25:0) (SMP59954); Cardiolipin Biosynthesis CL(i-13:0/i-21:0/i-12:0/i-12:0) (SMP59955); Cardiolipin Biosynthesis CL(i-13:0/i-21:0/i-12:0/i-13:0) (SMP59956); Cardiolipin Biosynthesis CL(i-13:0/i-21:0/i-12:0/i-14:0) (SMP59957); Cardiolipin Biosynthesis CL(i-13:0/i-21:0/i-12:0/i-15:0) (SMP59958); Cardiolipin Biosynthesis CL(i-13:0/i-21:0/i-12:0/i-16:0) (SMP59959); Cardiolipin Biosynthesis CL(i-13:0/i-21:0/i-12:0/i-17:0) (SMP59960); Cardiolipin Biosynthesis CL(i-13:0/i-21:0/i-12:0/i-18:0) (SMP59961); Cardiolipin Biosynthesis CL(i-13:0/i-21:0/i-12:0/i-19:0) (SMP59962); Cardiolipin Biosynthesis CL(i-13:0/i-21:0/i-12:0/i-20:0) (SMP59963); Cardiolipin Biosynthesis CL(i-13:0/i-21:0/i-12:0/i-21:0) (SMP59964); Cardiolipin Biosynthesis CL(i-13:0/i-21:0/i-12:0/i-22:0) (SMP59965); Cardiolipin Biosynthesis CL(i-13:0/i-21:0/i-12:0/i-24:0) (SMP59966); Cardiolipin Biosynthesis CL(i-13:0/i-21:0/i-13:0/18:2(9Z,11Z)) (SMP59967); Cardiolipin Biosynthesis CL(i-13:0/i-21:0/i-13:0/a-13:0) (SMP59968); Cardiolipin Biosynthesis CL(i-13:0/i-21:0/i-13:0/a-15:0) (SMP59969); Cardiolipin Biosynthesis CL(i-13:0/i-21:0/i-13:0/a-17:0) (SMP59970); Cardiolipin Biosynthesis CL(i-13:0/i-21:0/i-13:0/a-21:0) (SMP59971); Cardiolipin Biosynthesis CL(i-13:0/i-21:0/i-13:0/a-25:0) (SMP59972); Cardiolipin Biosynthesis CL(i-13:0/i-21:0/i-13:0/i-12:0) (SMP59973); Cardiolipin Biosynthesis CL(i-13:0/i-21:0/i-13:0/i-13:0) (SMP59974); Cardiolipin Biosynthesis CL(i-13:0/i-21:0/i-13:0/i-14:0) (SMP59975); Cardiolipin Biosynthesis CL(i-13:0/i-21:0/i-13:0/i-15:0) (SMP59976); Cardiolipin Biosynthesis CL(i-13:0/i-21:0/i-13:0/i-16:0) (SMP59977); Cardiolipin Biosynthesis CL(i-13:0/i-21:0/i-13:0/i-17:0) (SMP59978); Cardiolipin Biosynthesis CL(i-13:0/i-21:0/i-13:0/i-18:0) (SMP59979); Cardiolipin Biosynthesis CL(i-13:0/i-21:0/i-13:0/i-19:0) (SMP59980); Cardiolipin Biosynthesis CL(i-13:0/i-21:0/i-13:0/i-20:0) (SMP59981); Cardiolipin Biosynthesis CL(i-13:0/i-21:0/i-13:0/i-21:0) (SMP59982); Cardiolipin Biosynthesis CL(i-13:0/i-21:0/i-13:0/i-22:0) (SMP59983); Cardiolipin Biosynthesis CL(i-13:0/i-21:0/i-13:0/i-24:0) (SMP59984); Cardiolipin Biosynthesis CL(i-13:0/i-21:0/i-14:0/18:2(9Z,11Z)) (SMP59985); Cardiolipin Biosynthesis CL(i-13:0/i-21:0/i-14:0/a-13:0) (SMP59986); Cardiolipin Biosynthesis CL(i-13:0/i-21:0/i-14:0/a-15:0) (SMP59987); Cardiolipin Biosynthesis CL(i-13:0/i-21:0/i-14:0/a-17:0) (SMP59988); Cardiolipin Biosynthesis CL(i-13:0/i-21:0/i-14:0/a-21:0) (SMP59989); Cardiolipin Biosynthesis CL(i-13:0/i-21:0/i-14:0/a-25:0) (SMP59990); Cardiolipin Biosynthesis CL(i-13:0/i-21:0/i-14:0/i-12:0) (SMP59991); Cardiolipin Biosynthesis CL(i-13:0/i-21:0/i-14:0/i-13:0) (SMP59992); Cardiolipin Biosynthesis CL(i-13:0/i-21:0/i-14:0/i-14:0) (SMP59993); Cardiolipin Biosynthesis CL(i-13:0/i-21:0/i-14:0/i-15:0) (SMP59994); Cardiolipin Biosynthesis CL(i-13:0/i-21:0/i-14:0/i-16:0) (SMP59995); Cardiolipin Biosynthesis CL(i-13:0/i-21:0/i-14:0/i-17:0) (SMP59996); Cardiolipin Biosynthesis CL(i-13:0/i-21:0/i-14:0/i-18:0) (SMP59997); Cardiolipin Biosynthesis CL(i-13:0/i-21:0/i-14:0/i-19:0) (SMP59998); Cardiolipin Biosynthesis CL(i-13:0/i-21:0/i-14:0/i-20:0) (SMP59999); Cardiolipin Biosynthesis CL(i-13:0/i-21:0/i-14:0/i-21:0) (SMP60000); Cardiolipin Biosynthesis CL(i-13:0/i-21:0/i-14:0/i-22:0) (SMP60001); Cardiolipin Biosynthesis CL(i-13:0/i-21:0/i-14:0/i-24:0) (SMP60002); Cardiolipin Biosynthesis CL(i-13:0/i-21:0/i-15:0/18:2(9Z,11Z)) (SMP60003); Cardiolipin Biosynthesis CL(i-13:0/i-21:0/i-15:0/a-13:0) (SMP60004); Cardiolipin Biosynthesis CL(i-13:0/i-21:0/i-15:0/a-15:0) (SMP60005); Cardiolipin Biosynthesis CL(i-13:0/i-21:0/i-15:0/a-17:0) (SMP60006); Cardiolipin Biosynthesis CL(i-13:0/i-21:0/i-15:0/a-21:0) (SMP60007); Cardiolipin Biosynthesis CL(i-13:0/i-21:0/i-15:0/a-25:0) (SMP60008); Cardiolipin Biosynthesis CL(i-13:0/i-21:0/i-15:0/i-12:0) (SMP60009); Cardiolipin Biosynthesis CL(i-13:0/i-21:0/i-15:0/i-13:0) (SMP60010); Cardiolipin Biosynthesis CL(i-13:0/i-21:0/i-15:0/i-14:0) (SMP60011); Cardiolipin Biosynthesis CL(i-13:0/i-21:0/i-15:0/i-15:0) (SMP60012); Cardiolipin Biosynthesis CL(i-13:0/i-21:0/i-15:0/i-16:0) (SMP60013); Cardiolipin Biosynthesis CL(i-13:0/i-21:0/i-15:0/i-17:0) (SMP60014); Cardiolipin Biosynthesis CL(i-13:0/i-21:0/i-15:0/i-18:0) (SMP60015); Cardiolipin Biosynthesis CL(i-13:0/i-21:0/i-15:0/i-19:0) (SMP60016); Cardiolipin Biosynthesis CL(i-13:0/i-21:0/i-15:0/i-20:0) (SMP60017); Cardiolipin Biosynthesis CL(i-13:0/i-21:0/i-15:0/i-21:0) (SMP60018); Cardiolipin Biosynthesis CL(i-13:0/i-21:0/i-15:0/i-22:0) (SMP60019); Cardiolipin Biosynthesis CL(i-13:0/i-21:0/i-15:0/i-24:0) (SMP60020); Cardiolipin Biosynthesis CL(i-13:0/i-21:0/i-16:0/18:2(9Z,11Z)) (SMP60021); Cardiolipin Biosynthesis CL(i-13:0/i-21:0/i-16:0/a-13:0) (SMP60022); Cardiolipin Biosynthesis CL(i-13:0/i-21:0/i-16:0/a-15:0) (SMP60023); Cardiolipin Biosynthesis CL(i-13:0/i-21:0/i-16:0/a-17:0) (SMP60024); Cardiolipin Biosynthesis CL(i-13:0/i-21:0/i-16:0/a-21:0) (SMP60025); Cardiolipin Biosynthesis CL(i-13:0/i-21:0/i-16:0/a-25:0) (SMP60026); Cardiolipin Biosynthesis CL(i-13:0/i-21:0/i-16:0/i-12:0) (SMP60027); Cardiolipin Biosynthesis CL(i-13:0/i-21:0/i-16:0/i-13:0) (SMP60028); Cardiolipin Biosynthesis CL(i-13:0/i-21:0/i-16:0/i-14:0) (SMP60029); Cardiolipin Biosynthesis CL(i-13:0/i-21:0/i-16:0/i-15:0) (SMP60030); Cardiolipin Biosynthesis CL(i-13:0/i-21:0/i-16:0/i-16:0) (SMP60168); Cardiolipin Biosynthesis CL(i-13:0/i-21:0/i-16:0/i-17:0) (SMP60031); Cardiolipin Biosynthesis CL(i-13:0/i-21:0/i-16:0/i-18:0) (SMP60032); Cardiolipin Biosynthesis CL(i-13:0/i-21:0/i-16:0/i-19:0) (SMP60033); Cardiolipin Biosynthesis CL(i-13:0/i-21:0/i-16:0/i-20:0) (SMP60034); Cardiolipin Biosynthesis CL(i-13:0/i-21:0/i-16:0/i-21:0) (SMP60035); Cardiolipin Biosynthesis CL(i-13:0/i-21:0/i-16:0/i-22:0) (SMP60036); Cardiolipin Biosynthesis CL(i-13:0/i-21:0/i-16:0/i-24:0) (SMP60152); Cardiolipin Biosynthesis CL(i-13:0/i-21:0/i-17:0/18:2(9Z,11Z)) (SMP60037); Cardiolipin Biosynthesis CL(i-13:0/i-21:0/i-17:0/a-13:0) (SMP60038); Cardiolipin Biosynthesis CL(i-13:0/i-21:0/i-17:0/a-15:0) (SMP60039); Cardiolipin Biosynthesis CL(i-13:0/i-21:0/i-17:0/a-17:0) (SMP60040); Cardiolipin Biosynthesis CL(i-13:0/i-21:0/i-17:0/a-21:0) (SMP60041); Cardiolipin Biosynthesis CL(i-13:0/i-21:0/i-17:0/a-25:0) (SMP60042); Cardiolipin Biosynthesis CL(i-13:0/i-21:0/i-17:0/i-12:0) (SMP60043); Cardiolipin Biosynthesis CL(i-13:0/i-21:0/i-17:0/i-13:0) (SMP60044); Cardiolipin Biosynthesis CL(i-13:0/i-21:0/i-17:0/i-14:0) (SMP60045); Cardiolipin Biosynthesis CL(i-13:0/i-21:0/i-17:0/i-15:0) (SMP60046); Cardiolipin Biosynthesis CL(i-13:0/i-21:0/i-17:0/i-16:0) (SMP60047); Cardiolipin Biosynthesis CL(i-13:0/i-21:0/i-17:0/i-17:0) (SMP60048); Cardiolipin Biosynthesis CL(i-13:0/i-21:0/i-17:0/i-18:0) (SMP60049); Cardiolipin Biosynthesis CL(i-13:0/i-21:0/i-17:0/i-19:0) (SMP60050); Cardiolipin Biosynthesis CL(i-13:0/i-21:0/i-17:0/i-20:0) (SMP60051); Cardiolipin Biosynthesis CL(i-13:0/i-21:0/i-17:0/i-21:0) (SMP60052); Cardiolipin Biosynthesis CL(i-13:0/i-21:0/i-17:0/i-22:0) (SMP60053); Cardiolipin Biosynthesis CL(i-13:0/i-21:0/i-17:0/i-24:0) (SMP60054); Cardiolipin Biosynthesis CL(i-13:0/i-21:0/i-18:0/18:2(9Z,11Z)) (SMP60055); Cardiolipin Biosynthesis CL(i-13:0/i-21:0/i-18:0/a-13:0) (SMP60056); Cardiolipin Biosynthesis CL(i-13:0/i-21:0/i-18:0/a-15:0) (SMP60057); Cardiolipin Biosynthesis CL(i-13:0/i-21:0/i-18:0/a-17:0) (SMP60059); Cardiolipin Biosynthesis CL(i-13:0/i-21:0/i-18:0/a-21:0) (SMP60060); Cardiolipin Biosynthesis CL(i-13:0/i-21:0/i-18:0/a-25:0) (SMP60061); Cardiolipin Biosynthesis CL(i-13:0/i-21:0/i-18:0/i-12:0) (SMP60062); Cardiolipin Biosynthesis CL(i-13:0/i-21:0/i-18:0/i-13:0) (SMP60063); Cardiolipin Biosynthesis CL(i-13:0/i-21:0/i-18:0/i-14:0) (SMP60064); Cardiolipin Biosynthesis CL(i-13:0/i-21:0/i-18:0/i-15:0) (SMP60065); Cardiolipin Biosynthesis CL(i-13:0/i-21:0/i-18:0/i-16:0) (SMP60066)